Enterococcus faecalis ATCC 29212 (maitevs/proyecto_redes): Citric Acid Cycle
Organism: Enterococcus faecalis ATCC 29212
4 reactions and 8 genes.
The model file names no subsystems; reactions are grouped by the subsystem or pathway that their identifiers have in BiGG, VMH, KEGG or MetaCyc, so a group may be only a fragment of its pathway.

1. Succinate dehydrogenase, EC 1.3.5.1
   FAD + Succinate + H+ ⇌ FADH2 + Fumarate  (cytosol)
   Genes: BQ6123_RS08930

2. Citrate Lyase, EC 4.1.3.6
   Citrate → Acetate + Oxaloacetate  (cytosol)
   Genes: BQ6123_RS11315 or BQ6123_RS11320 or BQ6123_RS11310

3. Malate Dehydrogenase, EC 1.1.1.299, 1.1.1.37
   (S)-Malate + NAD+ ⇌ H+ + NADH + Oxaloacetate  (cytosol)
   Genes: 1201292_3_2180_38_peg or 1201292_3_639_38_peg

4. ITP oxaloacetate carboxy lyase adding ITP phosphoenolpyruvate forming, irreversible
   ITP(3-) + Oxaloacetate → CO2 + IDP(3-) + Phosphoenolpyruvate  (cytosol)
   Genes: WP_002359573.1 or BQ6123_RS08450